AGORA2 Salmonella enterica subsp enterica serovar Typhimurium str ST1660 06: Tyrosine metabolism
Organism: Salmonella enterica subsp enterica serovar Typhimurium str ST1660 06
23 reactions and 31 genes.

reaction | equation | compartment | EC | gene rule | PMID
34DHOXPEGOX: 3, 4-Dihydroxyphenylethyleneglycol:NAD+ Oxidoreductase | 3,4-Dihydroxymandelaldehyde + proton + Nicotinamide adenine dinucleotide - reduced <-> 3,4-Dihydroxyphenylethyleneglycol + Nicotinamide adenine dinucleotide | cytosol | 1.1.1.1 | WP_000864924.1 or AX02_RS03160 or AX02_RS11975 or WP_001058724.1 or WP_044815481.1 or AX02_RS12970 | -
3HPHACOX: 3-Hydroxyphenylacetate,NADH:oxygen oxidoreductase (3-hydroxylating) | 3-Hydroxyphenylacetate + proton + Nicotinamide adenine dinucleotide - reduced + O2 -> (3,4-dihydroxyphenyl)acetate + Water + Nicotinamide adenine dinucleotide | cytosol | 1.14.13.3 | AX02_RS09455 | -
DHPDO: 3,4-dihydroxyphenylacetate 2,3-dioxygenase | (3,4-dihydroxyphenyl)acetate + O2 -> 5-Carboxymethyl-2-hydroxymuconate semialdehyde + proton | cytosol | 1.13.11.15 | (AX02_RS09475 or WP_000516978.1) or (AX02_RS09475 or WP_000516978.1) | -
4C2HM6SADH: 4 carboxy 2 hydroxymuconate 6 semialdehyde dehydrogenase | 5-Carboxymethyl-2-hydroxymuconate semialdehyde + Water + Nicotinamide adenine dinucleotide -> 5-Carboxymethyl-2-hydroxymuconate + 2 proton + Nicotinamide adenine dinucleotide - reduced | cytosol | 1.1.1.312 | WP_000723524.1 or AX02_RS09470 | -
5CM2HMUDI: 5 carboxymethyl 2 hydroxymuconate delta isomerase | 5-Carboxymethyl-2-hydroxymuconate <-> 5-Carboxy-2-oxohept-3-enedioate | cytosol | 5.3.3.10 | AX02_RS09480 | -
5C2O3EDDC: 5 carboxy 2 oxohept 3 enedioate decarboxylation | 5-Carboxy-2-oxohept-3-enedioate + proton -> 2-Hydroxyhepta-2-4-dienedioate + Carbon dioxide | cytosol | 4.1.1.68 | AX02_RS09465 | -
HHDDI: 2-hydroxyhepta-2,4-diene-1,7-dioate isomerase | 2-Hydroxyhepta-2-4-dienedioate <-> 2-Oxohept-3-ene-1,7-dioate | cytosol | 4.1.1.68 | AX02_RS09465 or WP_000679216.1 | -
OHEDH: 2-oxo-hept-3-ene-1,7-dioate hydratase | 2-Oxohept-3-ene-1,7-dioate + Water -> 2,4-Dihydroxyhept-2-enedioate | cytosol | 4.2.1.- | AX02_RS09485 or WP_000884795.1 | -
DHEDAA: 2,4-dihydroxyhept-2-ene-1,7-dioic acid aldolase | 2,4-Dihydroxyhept-2-enedioate -> Pyruvate + Succinic semialdehyde | cytosol | 4.1.2.52 | AX02_RS09490 | -
42A12BOOX: 4- (2-Aminoethyl)-1, 2-Benzenediol:Oxygen Oxidoreductase (Deaminating) (Flavin-Containing) | Dopamine + Water + O2 -> 3,4-Dihydroxyphenylacetaldehyde + Hydrogen peroxide + Ammonium | cytosol | 1.4.3.21, 1.4.3.4, 1.4.9.2, 1.4.99.4 | WP_001094307.1 | -
GNSTOR: Gentisate:oxygen 1,2-oxidoreductase (decyclizing) | 2,5-dihydroxybenzoate + O2 <-> proton + Maleylpyruvate | cytosol | - | AX02_RS15615 or WP_001289857.1 | -
MPTI: 3-Maleylpyruvate cis-trans-isomerase | Maleylpyruvate <-> 3-Fumarylpyruvate | cytosol | - | WP_000861341.1 or WP_000969434.1 | -
L_AROND: Arogenate dehydrogenase (NAD+) | L-Arogenate + Nicotinamide adenine dinucleotide <-> Carbon dioxide + Nicotinamide adenine dinucleotide - reduced + L-tyrosine | cytosol | 1.3.1.43 | 1141101.3.2607_10_23.peg | -
2IMZS: 2-iminoacetate synthase | S-Adenosyl-L-methionine + Nicotinamide adenine dinucleotide phosphate - reduced + L-tyrosine <-> 5-Deoxyadenosine + proton + Iminoglycine + L-methionine + Nicotinamide adenine dinucleotide phosphate + p-Cresol | cytosol | - | 1141101.3.4248.peg | -
TYRTA: Tyrosine Transaminase | 2-Oxoglutarate + L-tyrosine <-> 3-(4-hydroxyphenyl)pyruvate + L-glutamate | cytosol | 2.6.1.1, 2.6.1.5, 2.6.1.57, 2.6.1.9 | 1141101.3.1984_20.peg or 1141101.3.4347_16.peg or 1141101.3.801_21.peg | -
34HPPORdc: 4-Hydroxyphenylpyruvate:oxygen oxidoreductase (decarboxylating) | 2 3-(4-hydroxyphenyl)pyruvate + O2 -> 2 4-hydroxyphenylacetate + 2 Carbon dioxide | cytosol | - | WP_000815313.1 | -
4HP34DHPD: 4-hydroxyphenylacetate,nadh[c]:oxygen oxidoreductase (3-hydroxylating) | 4-hydroxyphenylacetate + proton + Nicotinamide adenine dinucleotide - reduced + O2 -> (3,4-dihydroxyphenyl)acetate + Water + Nicotinamide adenine dinucleotide | cytosol | 1.14.13.3 | AX02_RS09455 | -
MAOX: Methylamine Oxidase | Water + methylammonium + O2 -> formaldehyde + Hydrogen peroxide + Ammonium | cytosol | 1.4.3.6 | WP_001094307.1 | -
PPND: prephenate dehydrogenase | Nicotinamide adenine dinucleotide + Prephenate -> 3-(4-hydroxyphenyl)pyruvate + Carbon dioxide + Nicotinamide adenine dinucleotide - reduced | cytosol | 1.3.1.12 | 1141101.3.2607_10_23.peg | -
PPND2: PrephenateNADP+ oxidoreductase(decarboxylating) | Nicotinamide adenine dinucleotide phosphate + Prephenate -> 3-(4-hydroxyphenyl)pyruvate + Carbon dioxide + Nicotinamide adenine dinucleotide phosphate - reduced | cytosol | 1.3.1.13 | AX02_RS18265 | -
PTPT: ATP:[protein]-L-tyrosine O-phosphotransferase (receptor-type) | ATP + proton + Protein tyrosine <-> Protein Tyrosine Phosphate + ADP | cytosol | - | WP_000981826.1 | -
RE2124C: Catechol O-Methyltransferase | S-Adenosyl-L-methionine + Tyramine -> N-methyltyraminium + S-Adenosyl-L-homocysteine + proton | cytosol | 2.1.1.6 | AX02_RS14840 | -
TYROXDAc: Tyramine:Oxygen Oxidoreductase (Deaminating) (Flavin-Containing) (Cytosol) | Water + O2 + Tyramine -> (4-hydroxyphenyl)acetaldehyde + Hydrogen peroxide + Ammonium | cytosol | 1.4.3.21, 1.4.3.4, 1.4.9.2, 1.4.99.4 | WP_001094307.1 | -

Genes: 1141101.3.4248.peg, WP_000864924.1, AX02_RS03160, AX02_RS11975, WP_001058724.1, WP_044815481.1, AX02_RS12970, WP_000815313.1, AX02_RS09455, WP_001094307.1, WP_000723524.1, AX02_RS09470, AX02_RS09465, AX02_RS09480, AX02_RS09490, AX02_RS09475, WP_000516978.1, AX02_RS15615, WP_001289857.1, WP_000679216.1, 1141101.3.2607_10_23.peg, WP_000861341.1, WP_000969434.1, AX02_RS09485, WP_000884795.1, AX02_RS18265, WP_000981826.1, AX02_RS14840, 1141101.3.1984_20.peg, 1141101.3.4347_16.peg, 1141101.3.801_21.peg